Citric Acid Cycle in Saccharomyces cerevisiae S288C
Subsystem of Results_151015_negative_control_0.25_iMM904_NADcorrected_1127_FTHFLm_g_m_n_c (tlawrence3/Tasmanian-Devil), a genome-scale metabolic model of Saccharomyces cerevisiae S288C. It holds 3 reactions and 5 genes.
The model file names no subsystems; reactions are grouped by the subsystem or pathway that their identifiers have in BiGG, VMH, KEGG or MetaCyc, so a group may be only a fragment of its pathway.

- Acetyl_CoA + Oxaloacetate => Citrate + Coenzyme_A in the mitochondrion. Citrate synthase (EC 2.3.3.1, 2.3.3.16, 2.3.3.3), encoded by CIT1 [YNR001C] or CIT3 [YPR001W].
- Citrate <=> Isocitrate in the mitochondrion. Aconitate hydratase (EC 4.2.1.3), encoded by ACO1 [YLR304C] or ACO2 [YJL200C].
- Isocitrate => 2_Oxoglutarate + CO2 in the mitochondrion. Isocitrate dehydrogenase  NADP (EC 1.1.1.42), encoded by IDP1 [YDL066W].

Genes: ACO1, ACO2, CIT1, CIT3, IDP1